Arginine and proline metabolism in Enterobacter lignolyticus SCF1
Subsystem of EMBL GEMs Enterobacter lignolyticus SCF1, a genome-scale metabolic model of Enterobacter lignolyticus SCF1. It holds 43 reactions and 47 genes.
The model file names no subsystems; reactions are grouped by the subsystem or pathway that their identifiers have in BiGG, VMH, KEGG or MetaCyc, so a group may be only a fragment of its pathway.

1. Acetylornithine deacetylase (ACODA), EC 3.5.1.16
   N2-Acetyl-L-ornithine + H2O => Acetate + Ornithine  (cytosol)
   Genes: WP_013368227.1

2. Ornithine carbamoyltransferase (OCBT), EC 2.1.3.3
   Carbamoyl phosphate + Ornithine <=> L-Citrulline + H+ + Phosphate  (cytosol)
   Genes: WP_013366765.1 or WP_013367858.1 or WP_013367862.1

3. Argininosuccinate synthase (ARGSS), EC 6.3.4.5
   L-Aspartate + ATP + L-Citrulline => AMP + N(omega)-(L-Arginino)succinate + H+ + Diphosphate  (cytosol)
   Genes: WP_013364557.1 or WP_013368224.1

4. Argininosuccinate lyase (ARGSL), EC 4.3.2.1
   N(omega)-(L-Arginino)succinate <=> L-Arginine + Fumarate  (cytosol)
   Genes: WP_013364557.1 or WP_013368224.1

5. Arginine decarboxylase (ARGDC), EC 4.1.1.19
   L-Arginine + H+ => Agmatine + CO2  (cytosol)
   Genes: WP_013364843.1 or WP_013368001.1

6. Agmatinase (AGMT), EC 3.5.3.11
   Agmatine + H2O => Putrescine + Urea  (cytosol)
   Genes: WP_013364844.1

7. Putrescine Transaminase (PTRCTA), EC 2.6.1.82
   2-Oxoglutarate + Putrescine => 4-Aminobutanal + L-Glutamate  (cytosol)
   Genes: WP_071841374.1

8. Aminobutyraldehyde dehydrogenase (ABUTD), EC 1.2.1.3
   4-Aminobutanal + H2O + Nicotinamide adenine dinucleotide => 4-Aminobutanoate + 2 H+ + Nicotinamide adenine dinucleotide - reduced  (cytosol)
   Genes: WP_013366371.1

9. 4-aminobutyrate transaminase (ABTA), EC 2.6.1.19
   4-Aminobutanoate + 2-Oxoglutarate => L-Glutamate + Succinic semialdehyde  (cytosol)
   Genes: WP_013364342.1

10. N-acetylglutamate synthase (ACGS), EC 2.3.1.1
   Acetyl-CoA + L-Glutamate => N-Acetyl-L-glutamate + Coenzyme A + H+  (cytosol)
   Genes: WP_013364936.1

11. Acetylglutamate kinase (ACGK), EC 2.7.2.8
   N-Acetyl-L-glutamate + ATP => N-Acetyl-L-glutamyl 5-phosphate + ADP  (cytosol)
   Genes: WP_013368225.1

12. N-acetyl-g-glutamyl-phosphate reductase (AGPR), EC 1.2.1.38
   N-Acetyl-L-glutamate 5-semialdehyde + Nicotinamide adenine dinucleotide phosphate + Phosphate <=> N-Acetyl-L-glutamyl 5-phosphate + H+ + Nicotinamide adenine dinucleotide phosphate - reduced  (cytosol)
   Genes: WP_013368226.1

13. Acetylornithine transaminase (ACOTA), EC 2.6.1.11
   N2-Acetyl-L-ornithine + 2-Oxoglutarate <=> N-Acetyl-L-glutamate 5-semialdehyde + L-Glutamate  (cytosol)
   Genes: WP_013364424.1 or WP_013366542.1

14. N-acetylornithine deacetylase (NACODA)
   N-Acetyl-L-glutamate 5-semialdehyde + H2O => Acetate + L-Glutamate 5-semialdehyde  (cytosol)
   Genes: WP_013368227.1

15. L-glutamate 5-semialdehyde dehydratase (spontaneous) (G5SADs)
   L-Glutamate 5-semialdehyde => 1-Pyrroline-5-carboxylate + H+ + H2O  (cytosol)
   Genes: none (spontaneous)

16. 1-pyrroline-5-carboxylate dehydrogenase (P5CD), EC 1.5.1.12
   1-Pyrroline-5-carboxylate + 2 H2O + Nicotinamide adenine dinucleotide => L-Glutamate + H+ + Nicotinamide adenine dinucleotide - reduced  (cytosol)
   Genes: WP_013366746.1

17. Glutamate 5-kinase (GLU5K), EC 2.7.2.11
   ATP + L-Glutamate => ADP + L-Glutamate 5-phosphate  (cytosol)
   Genes: WP_013367447.1

18. Glutamate-5-semialdehyde dehydrogenase (G5SD), EC 1.2.1.41
   L-Glutamate 5-phosphate + H+ + Nicotinamide adenine dinucleotide phosphate - reduced => L-Glutamate 5-semialdehyde + Nicotinamide adenine dinucleotide phosphate + Phosphate  (cytosol)
   Genes: WP_013367446.1

19. 2-keto-4-methylthiobutyrate transamination (UNK3), EC 2.6.1.5, 2.6.1.57
   L-Glutamate + 2-keto-4-methylthiobutyrate => 2-Oxoglutarate + L-Methionine  (cytosol)
   Genes: WP_013366962.1 or WP_013368065.1

20. Ornithine transaminase (ORNTA), EC 2.6.1.13
   2-Oxoglutarate + Ornithine => L-Glutamate + L-Glutamate 5-semialdehyde  (cytosol)
   Genes: WP_071841374.1

21. Succinylornithine transaminase (SOTA), EC 2.6.1.81
   2-Oxoglutarate + N2-Succinyl-L-ornithine => L-Glutamate + N2-Succinyl-L-glutamate 5-semialdehyde  (cytosol)
   Genes: WP_013364424.1 or WP_013366539.1 or WP_013366542.1

22. Succinylglutamic semialdehyde dehydrogenase (SGSAD), EC 1.2.1.71
   H2O + Nicotinamide adenine dinucleotide + N2-Succinyl-L-glutamate 5-semialdehyde => 2 H+ + Nicotinamide adenine dinucleotide - reduced + N2-Succinyl-L-glutamate  (cytosol)
   Genes: WP_013366540.1

23. Succinylglutamate desuccinylase (SGDS), EC 3.5.1.96
   H2O + N2-Succinyl-L-glutamate => L-Glutamate + Succinate  (cytosol)
   Genes: WP_013366538.1

24. Pyrroline-5-carboxylate reductase (P5CR), EC 1.5.1.2
   1-Pyrroline-5-carboxylate + 2 H+ + Nicotinamide adenine dinucleotide phosphate - reduced => Nicotinamide adenine dinucleotide phosphate + L-Proline  (cytosol)
   Genes: WP_013367401.1

25. Proline dehydrogenase (PROD2), EC 1.5.99.8
   Flavin adenine dinucleotide oxidized + L-Proline => 1-Pyrroline-5-carboxylate + Flavin adenine dinucleotide reduced + H+  (cytosol)
   Genes: WP_013366746.1

26. Gamma-hydroxybutyrate dehydrogenase (NADH) (GHBDHx), EC 1.1.1.61
   H+ + Nicotinamide adenine dinucleotide - reduced + Succinic semialdehyde <=> Gamma-hydroxybutyrate + Nicotinamide adenine dinucleotide  (cytosol)
   Genes: WP_013365255.1

27. Succinate-semialdehyde dehydrogenase (NAD) (SSALx), EC 1.2.1.24
   H2O + Nicotinamide adenine dinucleotide + Succinic semialdehyde => 2 H+ + Nicotinamide adenine dinucleotide - reduced + Succinate  (cytosol)
   Genes: WP_013364900.1 or WP_013366279.1

28. Succinate-semialdehyde dehydrogenase (NADP) (SSALy), EC 1.2.1.79
   H2O + Nicotinamide adenine dinucleotide phosphate + Succinic semialdehyde => 2 H+ + Nicotinamide adenine dinucleotide phosphate - reduced + Succinate  (cytosol)
   Genes: WP_013364782.1 or WP_013364900.1 or WP_013366279.1 or WP_013366791.1

29. Spermidine synthase (SPMS), EC 2.5.1.16
   S-Adenosylmethioninamine + Putrescine => 5-Methylthioadenosine + H+ + Spermidine  (cytosol)
   Genes: WP_013367570.1

30. Methylthioadenosine nucleosidase (MTAN), EC 3.2.2.9
   5-Methylthioadenosine + H2O => 5-Methylthio-D-ribose + Adenine  (cytosol)
   Genes: WP_013367541.1

31. 5-methylthioribose kinase (MTRK), EC 2.7.1.100
   5-Methylthio-D-ribose + ATP => ADP + H+ + 5-Methylthio-5-deoxy-D-ribose 1-phosphate  (cytosol)
   Genes: WP_013367168.1

32. 5-methylthioribose-1-phosphate isomerase (MTRI), EC 5.3.1.23
   5-Methylthio-5-deoxy-D-ribose 1-phosphate <=> 5-Methylthio-5-deoxy-D-ribulose 1-phosphate  (cytosol)
   Genes: WP_013367167.1

33. 5-Methylthio-5-deoxy-D-ribulose 1-phosphate dehydratase (MDRPD), EC 4.2.1.109
   5-Methylthio-5-deoxy-D-ribulose 1-phosphate => H2O + 2,3-diketo-5-methylthio-1-phosphopentane  (cytosol)
   Genes: WP_013367162.1

34. 2 3 diketo 5 methylthio 1 phosphopentane degradation reaction (DKMPPD2)
   3 H2O + 2,3-diketo-5-methylthio-1-phosphopentane => Formate + 6 H+ + Phosphate + 2-keto-4-methylthiobutyrate  (cytosol)

35. Glutathionylspermidine synthetase (GSPMDS), EC 6.3.1.8, 6.3.1.9
   ATP + Reduced glutathione + Spermidine => ADP + Glutathionylspermidine + H+ + Phosphate  (cytosol)
   Genes: WP_013364783.1

36. Glutathionylspermidine amidase (GSPMDA), EC 3.5.1.-, 3.5.1.78
   Glutathionylspermidine + H2O => Reduced glutathione + Spermidine  (cytosol)
   Genes: WP_013364783.1

37. Arginine succinyltransferase (AST), EC 2.3.1.109
   L-Arginine + Succinyl-CoA => Coenzyme A + H+ + N2-Succinyl-L-arginine  (cytosol)
   Genes: WP_013366541.1

38. Succinylarginine dihydrolase (SADH), EC 3.5.3.23
   2 H+ + 2 H2O + N2-Succinyl-L-arginine => CO2 + 2 Ammonium + N2-Succinyl-L-ornithine  (cytosol)
   Genes: WP_013366539.1 or WP_013366542.1

39. Ornithine Decarboxylase (ORNDC), EC 4.1.1.17
   H+ + Ornithine => CO2 + Putrescine  (cytosol)
   Genes: WP_013364807.1 or WP_013367100.1

40. Adenosylmethionine decarboxylase (ADMDC), EC 4.1.1.50
   S-Adenosyl-L-methionine + H+ => S-Adenosylmethioninamine + CO2  (cytosol)
   Genes: WP_013367571.1

41. Aminopeptidase (pro-gly) (AMPTASEPG)
   H2O + L-Prolinylglycine => Glycine + L-Proline  (cytosol)
   Genes: WP_013365240.1 or WP_013366834.1 or WP_013367452.1 or WP_013367851.1

42. Arginine decarboxylase (ARGDCpp), EC 4.1.1.19
   L-Arginine + H+ => Agmatine + CO2  (periplasm)
   Genes: WP_013364843.1

43. Carbamoyl-phosphate synthase (glutamine-hydrolysing) (CBPS), EC 6.3.5.5
   2 ATP + L-Glutamine + H2O + Bicarbonate => 2 ADP + Carbamoyl phosphate + L-Glutamate + 2 H+ + Phosphate  (cytosol)
   Genes: WP_013367649.1 or WP_013367650.1 or (WP_013367649.1 and WP_013367650.1)